ecModel_batch (SysBioChalmers/EnzymeConstrained_humanModels): Steroid metabolism
Organism: Homo sapiens
76 reactions and 38 genes.

reaction | equation | compartment | EC | gene rule | PMID
(No1) | 3alpha,7alpha,12alpha-trihydroxy-5beta-cholest-24-enoyl-CoA [mitochondria] + H2O [mitochondria] + 3.858e-09 prot_Q08426 [extracellular] + 3.858e-09 prot_P09110 [extracellular] + 3.858e-09 prot_P51659 [extracellular] -> (24R,25R)3alpha,7alpha,12alpha,24-tetrahydroxy-5beta-cholestanoyl-CoA [mitochondria] | several | - | ACAA1 and EHHADH and HSD17B4 | -
(No1) | (24R,25R)3alpha,7alpha,12alpha,24-tetrahydroxy-5beta-cholestanoyl-CoA [mitochondria] + NAD+ [mitochondria] + 1.5288e-07 prot_P40939 [extracellular] + 1.5288e-07 prot_Q16836 [extracellular] + 1.5288e-07 prot_Q99714 [extracellular] -> 3alpha,7alpha,12alpha-trihydroxy-5beta-24-oxocholestanoyl-CoA [mitochondria] + H+ [mitochondria] + NADH [mitochondria] | several | - | HSD17B10 and HADHA and HADH | -
(reversible) (No1) | 3alpha,7alpha,12alpha-trihydroxy-5beta-24-oxocholestanoyl-CoA [mitochondria] + H+ [mitochondria] + NADH [mitochondria] + 5.4466e-07 prot_P40939 [extracellular] + 5.4466e-07 prot_Q16836 [extracellular] + 5.4466e-07 prot_Q99714 [extracellular] -> (24R,25R)3alpha,7alpha,12alpha,24-tetrahydroxy-5beta-cholestanoyl-CoA [mitochondria] + NAD+ [mitochondria] | several | - | HSD17B10 and HADHA and HADH | -
(arm) | cholesterol + H+ + NADPH + O2 -> pmet_HMR_1927 | mitochondria | - | COQ6 or CYP2E1 or CYP4V2 | -
(No1) | 1.177e-05 prot_Q9Y2Z9 [extracellular] + pmet_HMR_1927 [mitochondria] -> 22beta-hydroxycholesterol [mitochondria] + H2O [mitochondria] + NADP+ [mitochondria] | several | - | COQ6 | -
(No2) | 1.177e-05 prot_P05181 [extracellular] + pmet_HMR_1927 [mitochondria] -> 22beta-hydroxycholesterol [mitochondria] + H2O [mitochondria] + NADP+ [mitochondria] | several | - | CYP2E1 | -
(No3) | pmet_HMR_1927 [mitochondria] + 1.177e-05 prot_Q6ZWL3 [extracellular] -> 22beta-hydroxycholesterol [mitochondria] + H2O [mitochondria] + NADP+ [mitochondria] | several | - | CYP4V2 | -
(No1) | bilirubin [endoplasmic reticulum] + 2 UDP-glucuronate [endoplasmic reticulum] + 1.9399e-07 prot_P19224 [extracellular] -> bilirubin-bisglucuronoside [endoplasmic reticulum] + 2 UDP [endoplasmic reticulum] | several | - | UGT1A6 | -
(No1) | estrone 3-sulfate [endoplasmic reticulum] + H2O [endoplasmic reticulum] + 4.2867e-05 prot_P08842 [extracellular] -> estrone [endoplasmic reticulum] + H+ [endoplasmic reticulum] + sulfate [endoplasmic reticulum] | several | - | STS | -
(No1) | estrone [endoplasmic reticulum] + UDP-glucuronate [endoplasmic reticulum] + 1.9399e-07 prot_P22309 [extracellular] -> estrone-glucuronide [endoplasmic reticulum] + UDP [endoplasmic reticulum] | several | - | UGT1A1 | -
(arm) | estrone + H+ + NADH -> pmet_HMR_7968 | endoplasmic reticulum | - | HSD17B1 or HSD17B7 or HSD17B12 or HSD17B11 or HSD17B8 | -
(No1) | pmet_HMR_7968 [endoplasmic reticulum] + 4.7893e-05 prot_P14061 [extracellular] -> estradiol-17beta [endoplasmic reticulum] + NAD+ [endoplasmic reticulum] | several | - | HSD17B1 | -
ESTRr | estradiol-17beta + H+ + NADPH + O2 -> estriol + H2O + NADP+ | endoplasmic reticulum | - | - | -
(No1) | estriol [endoplasmic reticulum] + UDP-glucuronate [endoplasmic reticulum] + 1.9399e-07 prot_Q9BY64 [extracellular] -> 16-glucuronide-estriol [endoplasmic reticulum] + UDP [endoplasmic reticulum] | several | - | UGT2B28 | -
(No2) | pmet_HMR_7968 [endoplasmic reticulum] + 4.7893e-05 prot_P56937 [extracellular] -> estradiol-17beta [endoplasmic reticulum] + NAD+ [endoplasmic reticulum] | several | - | HSD17B7 | -
(No3) | 5.4466e-07 prot_Q53GQ0 [extracellular] + pmet_HMR_7968 [endoplasmic reticulum] -> estradiol-17beta [endoplasmic reticulum] + NAD+ [endoplasmic reticulum] | several | - | HSD17B12 | -
(No4) | 4.7893e-05 prot_Q8NBQ5 [extracellular] + pmet_HMR_7968 [endoplasmic reticulum] -> estradiol-17beta [endoplasmic reticulum] + NAD+ [endoplasmic reticulum] | several | - | HSD17B11 | -
(No5) | 5.4466e-07 prot_Q92506 [extracellular] + pmet_HMR_7968 [endoplasmic reticulum] -> estradiol-17beta [endoplasmic reticulum] + NAD+ [endoplasmic reticulum] | several | - | HSD17B8 | -
(arm) | estrone [endoplasmic reticulum] + H+ [cytosol] + NADPH [endoplasmic reticulum] -> pmet_HMR_2041 [endoplasmic reticulum] | several | - | HSD17B1 or HSD17B7 or HSD17B12 or HSD17B11 or HSD17B8 | -
(No1) | 4.7893e-05 prot_P14061 [extracellular] + pmet_HMR_2041 [endoplasmic reticulum] -> estradiol-17beta [endoplasmic reticulum] + NADP+ [endoplasmic reticulum] | several | - | HSD17B1 | -
(No2) | 4.7893e-05 prot_P56937 [extracellular] + pmet_HMR_2041 [endoplasmic reticulum] -> estradiol-17beta [endoplasmic reticulum] + NADP+ [endoplasmic reticulum] | several | - | HSD17B7 | -
(No3) | 1.5518e-06 prot_Q53GQ0 [extracellular] + pmet_HMR_2041 [endoplasmic reticulum] -> estradiol-17beta [endoplasmic reticulum] + NADP+ [endoplasmic reticulum] | several | - | HSD17B12 | -
(No4) | 4.7893e-05 prot_Q8NBQ5 [extracellular] + pmet_HMR_2041 [endoplasmic reticulum] -> estradiol-17beta [endoplasmic reticulum] + NADP+ [endoplasmic reticulum] | several | - | HSD17B11 | -
(No5) | 1.5518e-06 prot_Q92506 [extracellular] + pmet_HMR_2041 [endoplasmic reticulum] -> estradiol-17beta [endoplasmic reticulum] + NADP+ [endoplasmic reticulum] | several | - | HSD17B8 | -
Testicular 17-Beta-Hydroxysteroid Dehydrogenase (No1) | estrone [endoplasmic reticulum] + H+ [endoplasmic reticulum] + NADPH [endoplasmic reticulum] + 4.7893e-05 prot_P56937 [extracellular] -> estradiol-17beta [endoplasmic reticulum] + NADP+ [endoplasmic reticulum] | several | - | HSD17B7 | -
(No1) | H2O [endoplasmic reticulum] + pregnenolone sulfate [endoplasmic reticulum] + 4.2867e-05 prot_P08842 [extracellular] -> H+ [endoplasmic reticulum] + pregnenolone [endoplasmic reticulum] + sulfate [endoplasmic reticulum] | several | - | STS | -
(No1) | cholesterol-sulfate [endoplasmic reticulum] + H2O [endoplasmic reticulum] + 4.2867e-05 prot_P08842 [extracellular] -> cholesterol [endoplasmic reticulum] + H+ [endoplasmic reticulum] + sulfate [endoplasmic reticulum] | several | - | STS | -
(No1) | dehydroepiandrosterone sulfate [endoplasmic reticulum] + H2O [endoplasmic reticulum] + 4.2867e-05 prot_P08842 [extracellular] -> dehydroepiandrosterone [endoplasmic reticulum] + H+ [endoplasmic reticulum] + sulfate [endoplasmic reticulum] | several | - | STS | -
(No1) | dehydroepiandrosterone [endoplasmic reticulum] + NAD+ [endoplasmic reticulum] + 5.6805e-08 prot_P14060 [extracellular] -> 4-androstene-3,17-dione [endoplasmic reticulum] + H+ [endoplasmic reticulum] + NADH [endoplasmic reticulum] | several | - | HSD3B1 | -
(arm) | 4-androstene-3,17-dione + NADPH + 2 O2 -> pmet_HMR_7940 | endoplasmic reticulum | - | CYP2E1 or CYP1B1 or CYP1A1 or CYP2U1 or CYP2S1 or CYP3A7-CYP3A51P | -
(No1) | 1.177e-05 prot_P05181 [extracellular] + pmet_HMR_7940 [endoplasmic reticulum] -> estrone [endoplasmic reticulum] + formate [endoplasmic reticulum] + 2 H2O [endoplasmic reticulum] + NADP+ [endoplasmic reticulum] | several | - | CYP2E1 | -
(No2) | 2.1786e-05 prot_Q16678 [extracellular] + pmet_HMR_7940 [endoplasmic reticulum] -> estrone [endoplasmic reticulum] + formate [endoplasmic reticulum] + 2 H2O [endoplasmic reticulum] + NADP+ [endoplasmic reticulum] | several | - | CYP1B1 | -
(No3) | 2.1786e-05 prot_P04798 [extracellular] + pmet_HMR_7940 [endoplasmic reticulum] -> estrone [endoplasmic reticulum] + formate [endoplasmic reticulum] + 2 H2O [endoplasmic reticulum] + NADP+ [endoplasmic reticulum] | several | - | CYP1A1 | -
(No4) | 2.1786e-05 prot_Q7Z449 [extracellular] + pmet_HMR_7940 [endoplasmic reticulum] -> estrone [endoplasmic reticulum] + formate [endoplasmic reticulum] + 2 H2O [endoplasmic reticulum] + NADP+ [endoplasmic reticulum] | several | - | CYP2U1 | -
(No5) | 2.1786e-05 prot_Q96SQ9 [extracellular] + pmet_HMR_7940 [endoplasmic reticulum] -> estrone [endoplasmic reticulum] + formate [endoplasmic reticulum] + 2 H2O [endoplasmic reticulum] + NADP+ [endoplasmic reticulum] | several | - | CYP2S1 | -
(No1) | 4-androstene-3,17-dione [endoplasmic reticulum] + H+ [endoplasmic reticulum] + NADH [endoplasmic reticulum] + 0.0004067 prot_Q92506 [extracellular] -> NAD+ [endoplasmic reticulum] + testosterone [endoplasmic reticulum] | several | - | HSD17B8 | -
(arm) | NADPH + 2 O2 + testosterone -> pmet_HMR_7941 | endoplasmic reticulum | - | CYP2E1 or CYP1B1 or CYP1A1 or CYP2U1 or CYP2S1 or CYP3A7-CYP3A51P | -
(No1) | 1.177e-05 prot_P05181 [extracellular] + pmet_HMR_7941 [endoplasmic reticulum] -> estradiol-17beta [endoplasmic reticulum] + formate [endoplasmic reticulum] + 2 H2O [endoplasmic reticulum] + NADP+ [endoplasmic reticulum] | several | - | CYP2E1 | -
(No2) | 2.1786e-05 prot_Q16678 [extracellular] + pmet_HMR_7941 [endoplasmic reticulum] -> estradiol-17beta [endoplasmic reticulum] + formate [endoplasmic reticulum] + 2 H2O [endoplasmic reticulum] + NADP+ [endoplasmic reticulum] | several | - | CYP1B1 | -
(No3) | 2.1786e-05 prot_P04798 [extracellular] + pmet_HMR_7941 [endoplasmic reticulum] -> estradiol-17beta [endoplasmic reticulum] + formate [endoplasmic reticulum] + 2 H2O [endoplasmic reticulum] + NADP+ [endoplasmic reticulum] | several | - | CYP1A1 | -
(No4) | 2.1786e-05 prot_Q7Z449 [extracellular] + pmet_HMR_7941 [endoplasmic reticulum] -> estradiol-17beta [endoplasmic reticulum] + formate [endoplasmic reticulum] + 2 H2O [endoplasmic reticulum] + NADP+ [endoplasmic reticulum] | several | - | CYP2U1 | -
(No5) | 2.1786e-05 prot_Q96SQ9 [extracellular] + pmet_HMR_7941 [endoplasmic reticulum] -> estradiol-17beta [endoplasmic reticulum] + formate [endoplasmic reticulum] + 2 H2O [endoplasmic reticulum] + NADP+ [endoplasmic reticulum] | several | - | CYP2S1 | -
(arm) | H+ + NADPH + O2 + testosterone -> pmet_HMR_7957 | endoplasmic reticulum | - | CYP2E1 or CYP1B1 or CYP1A1 or CYP2U1 or CYP2S1 or CYP3A7-CYP3A51P | -
(No1) | 1.177e-05 prot_P05181 [extracellular] + pmet_HMR_7957 [endoplasmic reticulum] -> 19-hydroxytestosterone [endoplasmic reticulum] + H2O [endoplasmic reticulum] + NADP+ [endoplasmic reticulum] | several | - | CYP2E1 | -
(No2) | 2.1786e-05 prot_Q16678 [extracellular] + pmet_HMR_7957 [endoplasmic reticulum] -> 19-hydroxytestosterone [endoplasmic reticulum] + H2O [endoplasmic reticulum] + NADP+ [endoplasmic reticulum] | several | - | CYP1B1 | -
(No3) | 2.1786e-05 prot_P04798 [extracellular] + pmet_HMR_7957 [endoplasmic reticulum] -> 19-hydroxytestosterone [endoplasmic reticulum] + H2O [endoplasmic reticulum] + NADP+ [endoplasmic reticulum] | several | - | CYP1A1 | -
(No4) | 2.1786e-05 prot_Q7Z449 [extracellular] + pmet_HMR_7957 [endoplasmic reticulum] -> 19-hydroxytestosterone [endoplasmic reticulum] + H2O [endoplasmic reticulum] + NADP+ [endoplasmic reticulum] | several | - | CYP2U1 | -
(No5) | 2.1786e-05 prot_Q96SQ9 [extracellular] + pmet_HMR_7957 [endoplasmic reticulum] -> 19-hydroxytestosterone [endoplasmic reticulum] + H2O [endoplasmic reticulum] + NADP+ [endoplasmic reticulum] | several | - | CYP2S1 | -
(No1) | testosterone [endoplasmic reticulum] + UDP-glucuronate [endoplasmic reticulum] + 1.9399e-07 prot_Q9BY64 [extracellular] -> testosterone glucuronide [endoplasmic reticulum] + UDP [endoplasmic reticulum] | several | - | UGT2B28 | -
(No1) | androsterone [endoplasmic reticulum] + UDP-glucuronate [endoplasmic reticulum] + 1.9399e-07 prot_Q9BY64 [extracellular] -> androsterone-glucuronide [endoplasmic reticulum] + UDP [endoplasmic reticulum] | several | - | UGT2B28 | -
(No1) | androsterone [endoplasmic reticulum] + H+ [endoplasmic reticulum] + NADPH [endoplasmic reticulum] + 1.5 O2 [endoplasmic reticulum] + 0.0001634 prot_P56937 [extracellular] -> 16alpha-hydroxydehydroepiandrosterone [endoplasmic reticulum] + 2 H2O [endoplasmic reticulum] + NADP+ [endoplasmic reticulum] | several | - | HSD17B7 | -
(No1) | etiocholanolone [endoplasmic reticulum] + UDP-glucuronate [endoplasmic reticulum] + 1.9399e-07 prot_P22309 [extracellular] -> etiocholan-3alpha-ol-17-one 3-glucuronide [endoplasmic reticulum] + UDP [endoplasmic reticulum] | several | - | UGT1A1 | -
(No1) | 5-alpha-dihydrotestosterone [endoplasmic reticulum] + UDP-glucuronate [endoplasmic reticulum] + 1.9399e-07 prot_Q9BY64 [extracellular] -> 5alpha-dihydrotestosterone-glucuronide [endoplasmic reticulum] + UDP [endoplasmic reticulum] | several | - | UGT2B28 | -
Estrogen Sulfotransferase (arm) | estrone + PAPS -> pmet_ESTSULT | cytosol | - | SULT1A1 or SULT1A3 | -
Estrogen Sulfotransferase (No1) | 0.0022401 prot_P50225 [extracellular] + pmet_ESTSULT [cytosol] -> estrone 3-sulfate [cytosol] + H+ [cytosol] + PAP [cytosol] | several | - | SULT1A1 | -
Estrogen Sulfotransferase (No2) | 0.0022401 prot_P0DMM9 [extracellular] + pmet_ESTSULT [cytosol] -> estrone 3-sulfate [cytosol] + H+ [cytosol] + PAP [cytosol] | several | - | SULT1A3 | -
HMR_1924 | cholesterol + STAR -> cholesterol-STAR | cytosol | - | STARD7 or STARD8 or STARD13 or STARD9 or STARD4 or STARD10 | -
(No1) | cholesterol-sulfate [cytosol] + H2O [cytosol] + 4.2867e-05 prot_P08842 [extracellular] -> cholesterol [cytosol] + H+ [cytosol] + sulfate [cytosol] | several | - | STS | -
Steroid Sulfotransferase (No1) | cholesterol [cytosol] + PAPS [cytosol] + 0.0022401 prot_P0DMM9 [extracellular] -> cholesterol-sulfate [cytosol] + H+ [cytosol] + PAP [cytosol] | several | - | SULT1A3 | -
(arm) | 5alpha-pregnane-3,20-dione + NADP+ -> pmet_HMR_2002 | cytosol | - | SRD5A3 or SRD5A1 or SRD5A2 | -
(No1) | pmet_HMR_2002 [cytosol] + 5.6632e-07 prot_Q9H8P0 [extracellular] -> H+ [cytosol] + NADPH [cytosol] + progesterone [cytosol] | several | - | SRD5A3 | -
(No1) | H+ [cytosol] + NADPH [cytosol] + progesterone [cytosol] + 0.00016835 prot_Q04828 [extracellular] -> 20alpha-hydroxy-4-pregnen-3-one [cytosol] + NADP+ [cytosol] | several | - | AKR1C1 | -
(reversible) (arm) | H+ + NADPH + progesterone -> pmet_HMR_2002_REV | cytosol | - | SRD5A3 or SRD5A1 or SRD5A2 | -
(reversible) (No1) | 5.6632e-07 prot_Q9H8P0 [extracellular] + pmet_HMR_2002_REV [cytosol] -> 5alpha-pregnane-3,20-dione [cytosol] + NADP+ [cytosol] | several | - | SRD5A3 | -
(reversible) (arm) | 5alpha-pregnane-3,20-dione + H+ + NADPH -> pmet_HMR_2003_REV | cytosol | - | AKR1C2 or AKR1C1 or AKR1C3 | -
(reversible) (No1) | 0.0036075 prot_P52895 [extracellular] + pmet_HMR_2003_REV [cytosol] -> 3alpha-hydroxy-5alpha-pregnan-20-one [cytosol] + NADP+ [cytosol] | several | - | AKR1C2 | -
(arm) | 3alpha-hydroxy-5alpha-pregnan-20-one + NADP+ -> pmet_HMR_2003 | cytosol | - | AKR1C2 or AKR1C1 or AKR1C3 | -
(No1) | pmet_HMR_2003 [cytosol] + 1.1067e-06 prot_P52895 [extracellular] -> 5alpha-pregnane-3,20-dione [cytosol] + H+ [cytosol] + NADPH [cytosol] | several | - | AKR1C2 | -
(No2) | 0.00018275 prot_Q04828 [extracellular] + pmet_HMR_2003 [cytosol] -> 5alpha-pregnane-3,20-dione [cytosol] + H+ [cytosol] + NADPH [cytosol] | several | - | AKR1C1 | -
(No3) | pmet_HMR_2003 [cytosol] + 1.1067e-06 prot_P42330 [extracellular] -> 5alpha-pregnane-3,20-dione [cytosol] + H+ [cytosol] + NADPH [cytosol] | several | - | AKR1C3 | -
(reversible) (No2) | 0.00019425 prot_Q04828 [extracellular] + pmet_HMR_2003_REV [cytosol] -> 3alpha-hydroxy-5alpha-pregnan-20-one [cytosol] + NADP+ [cytosol] | several | - | AKR1C1 | -
(reversible) (No3) | 0.0036075 prot_P42330 [extracellular] + pmet_HMR_2003_REV [cytosol] -> 3alpha-hydroxy-5alpha-pregnan-20-one [cytosol] + NADP+ [cytosol] | several | - | AKR1C3 | -
(reversible) (No2) | 5.6632e-07 prot_P18405 [extracellular] + pmet_HMR_2002_REV [cytosol] -> 5alpha-pregnane-3,20-dione [cytosol] + NADP+ [cytosol] | several | - | SRD5A1 | -
(reversible) (No3) | 5.6632e-07 prot_P31213 [extracellular] + pmet_HMR_2002_REV [cytosol] -> 5alpha-pregnane-3,20-dione [cytosol] + NADP+ [cytosol] | several | - | SRD5A2 | -
(No2) | pmet_HMR_2002 [cytosol] + 5.6632e-07 prot_P18405 [extracellular] -> H+ [cytosol] + NADPH [cytosol] + progesterone [cytosol] | several | - | SRD5A1 | -
(No3) | pmet_HMR_2002 [cytosol] + 5.6632e-07 prot_P31213 [extracellular] -> H+ [cytosol] + NADPH [cytosol] + progesterone [cytosol] | several | - | SRD5A2 | -